# Cardiolipin Biosynthesis CL(a-15:0/16:0/19:0/i-21:0) (SMP0685395)

Organism: Rattus norvegicus
Category: Metabolite Pathway / Metabolic
Propagated by homology from SMP0234963

## Description
Cardiolipin (CL) is an important component of the inner mitochondrial membrane where it constitutes about 20% of the total lipid composition. It is essential for the optimal function of numerous enzymes that are involved in mitochondrial energy metabolism (Wikipedia). Cardiolipin biosynthesis occurs mainly in the mitochondria, but there also exists an alternative synthesis route for CDP-diacylglycerol that takes place in the endoplasmic reticulum. This second route may supplement this pathway. All membrane-localized enzymes are coloured dark green in the image. First, dihydroxyacetone phosphate (or glycerone phosphate) from glycolysis is used by the cytosolic enzyme glycerol-3-phosphate dehydrogenase [NAD(+)] to synthesize sn-glycerol 3-phosphate. Second, the mitochondrial outer membrane enzyme glycerol-3-phosphate acyltransferase esterifies an acyl-group to the sn-1 position of sn-glycerol 3-phosphate to form 1-acyl-sn-glycerol 3-phosphate (lysophosphatidic acid or LPA). Third, the enzyme 1-acyl-sn-glycerol-3-phosphate acyltransferase converts LPA into phosphatidic acid (PA or 1,2-diacyl-sn-glycerol 3-phosphate) by esterifying an acyl-group to the sn-2 position of the glycerol backbone. PA is then transferred to the inner mitochondrial membrane to continue cardiolipin synthesis. Fourth, magnesium-dependent phosphatidate cytidylyltransferase catalyzes the conversion of PA into CDP-diacylglycerol. Fifth, CDP-diacylglycerol--glycerol-3-phosphate 3-phosphatidyltransferase synthesizes phosphatidylglycerophosphate (PGP). Sixth, phosphatidylglycerophosphatase and protein-tyrosine phosphatase dephosphorylates PGP to form phosphatidylglycerol (PG). Last, cardiolipin synthase catalyzes the synthesis of cardiolipin by transferring a phosphatidyl group from a second CDP-diacylglycerol to PG. It requires a divalent metal cation cofactor.

## References
PMID 15057822, PMID 22673903, PMID 15489334, PMID 15632090